Transport, extracellular in Parabacteroides sp. D13
Subsystem of Parabacteroides sp. D13 (cgj-tang/MAMBO_MCMC_run), a genome-scale metabolic model of Parabacteroides sp. D13. It holds 52 reactions and 31 genes.
The model file names no subsystems; reactions are grouped by the subsystem or pathway that their identifiers have in BiGG, VMH, KEGG or MetaCyc, so a group may be only a fragment of its pathway.

1. 2-Hydroxyphenylacetate transport in via proton symport reversible (2HYOXPLACt2r)
   2-Hydroxyphenylacetate [extracellular] + H+ [extracellular] <=> 2-Hydroxyphenylacetate [cytosol] + H+ [cytosol]

2. 4-Hydroxybenzoate transport via proton symport (4HBZt2)
   4-hydroxybenzoate [extracellular] + H+ [extracellular] <=> 4-hydroxybenzoate [cytosol] + H+ [cytosol]

3. acgam[c] transport via proton symport (ACGAMtr2)
   N-acetyl-D-glucosamine [extracellular] + H+ [extracellular] <=> N-acetyl-D-glucosamine [cytosol] + H+ [cytosol]

4. acetate transporter (ACtr)
   acetate [extracellular] <=> acetate [cytosol]

5. adenosine transport CNT3 (ADNCNT3tc)
   Adenosine [extracellular] + H+ [extracellular] <=> Adenosine [cytosol] + H+ [cytosol]
   Genes: 0000000.0.peg.3380

6. L-arganine reversible transport via proton symport (ARGt2r)
   L-argininium(1+) [extracellular] + H+ [extracellular] <=> L-argininium(1+) [cytosol] + H+ [cytosol]

7. Biotin transport via ABC system (BTNabc)
   ATP [cytosol] + Biotin [extracellular] + H2O [cytosol] => ADP [cytosol] + Biotin [cytosol] + H+ [cytosol] + phosphate [cytosol]

8. Cob(1)alamin transport via ABC system (CBL1abc), EC 3.6.3.33
   ATP [cytosol] + Cob(I)alamin [extracellular] + H2O [cytosol] => ADP [cytosol] + Cob(I)alamin [cytosol] + H+ [cytosol] + phosphate [cytosol]
   Genes: (0000000.0.peg.1666 and 0000000.0.peg.1667 and 0000000.0.peg.1802) or (0000000.0.peg.1666 and 0000000.0.peg.1667 and 0000000.0.peg.1802 and 0000000.0.peg.257 and 0000000.0.peg.524 and 0000000.0.peg.555) or (0000000.0.peg.1666 and 0000000.0.peg.1667 and 0000000.0.peg.555) or (0000000.0.peg.1802 and 0000000.0.peg.257 and 0000000.0.peg.524) or (0000000.0.peg.257 and 0000000.0.peg.524 and 0000000.0.peg.555)

9. Chitobiose transport via ABC system (CHTBSabc)
   ATP [cytosol] + N,N-diacetylchitobiose [extracellular] + H2O [cytosol] => ADP [cytosol] + N,N-diacetylchitobiose [cytosol] + H+ [cytosol] + phosphate [cytosol]

10. CO2 transporter via diffusion (CO2t)
   CO2 [extracellular] <=> CO2 [cytosol]

11. cytidine transport in via proton symport, reversible (CYTDt2r)
   Cytidine [extracellular] + H+ [extracellular] <=> Cytidine [cytosol] + H+ [cytosol]
   Genes: 0000000.0.peg.3380

12. deoxyadenosine transport in via proton symport reversible (DADNt2r)
   2-deoxyadenosine [extracellular] + H+ [extracellular] <=> 2-deoxyadenosine [cytosol] + H+ [cytosol]
   Genes: 0000000.0.peg.3380

13. deoxycytidine transport in via proton symport reversible (DCYTt2r)
   Deoxycytidine [extracellular] + H+ [extracellular] <=> Deoxycytidine [cytosol] + H+ [cytosol]
   Genes: 0000000.0.peg.3380

14. Fatty acid (dodecanoate) transport via facilitated irreversible diffusion (DDCAt)
   laurate [extracellular] <=> laurate [cytosol]

15. Dextrin uptake via ABC transporter (DEXTRINabc)
   ATP [cytosol] + Dextrin [extracellular] + H2O [cytosol] => ADP [cytosol] + Dextrin [cytosol] + H+ [cytosol] + phosphate [cytosol]

16. deoxyguanosine transport in via proton symport (DGSNt2)
   Deoxyguanosine [extracellular] + H+ [extracellular] => Deoxyguanosine [cytosol] + H+ [cytosol]
   Genes: 0000000.0.peg.3380

17. deoxyinosine transport in via proton symport (DINSt2)
   Deoxyinosine [extracellular] + H+ [extracellular] => Deoxyinosine [cytosol] + H+ [cytosol]
   Genes: 0000000.0.peg.3380

18. deoxyuridine transport in via proton symport (DURIt2)
   Deoxyuridine [extracellular] + H+ [extracellular] => Deoxyuridine [cytosol] + H+ [cytosol]
   Genes: 0000000.0.peg.3380

19. D-lactate transport via proton symport (D_LACt2)
   H+ [extracellular] + (R)-lactate [extracellular] <=> H+ [cytosol] + (R)-lactate [cytosol]

20. formate transport via diffusion (FORt)
   Formate [extracellular] <=> Formate [cytosol]

21. D-galactose transport  via proton symport (GALt2_2), EC 2.4.1.92
   D-Galactose [extracellular] + 2 H+ [extracellular] <=> D-Galactose [cytosol] + 2 H+ [cytosol]
   Genes: 0000000.0.peg.888

22. Glycoaldehydye reversible transport (GCALDt)
   glycolaldehyde [extracellular] <=> glycolaldehyde [cytosol]

23. glycerol transport via channel (GLYCt), EC 1.1.3.15
   Glycerol [cytosol] <=> Glycerol [extracellular]
   Genes: 0000000.0.peg.3390

24. hydrolysis of Glycylleucine in the small intestine for cellular uptake (GLYLEUHYDROc), EC 3.4.11.2
   Glycylleucine + H2O <=> Glycine + L-leucine  (cytosol)
   Genes: 0000000.0.peg.1060 or 0000000.0.peg.1131 or 0000000.0.peg.1131 or 0000000.0.peg.1615 or 0000000.0.peg.2840 or 0000000.0.peg.3072 or 0000000.0.peg.3539

25. hydrolysis of Prolylglycine in the small intestine for cellular uptake (GLYPROPRO1c), EC 3.4.13.18
   Glycylproline + H2O <=> Glycine + L-proline  (cytosol)
   Genes: 0000000.0.peg.1060 or 0000000.0.peg.1131 or 0000000.0.peg.1131 or 0000000.0.peg.1615 or 0000000.0.peg.2840 or 0000000.0.peg.3072 or 0000000.0.peg.3539

26. proline transporter (PROt4r)
   Sodium [extracellular] + L-proline [extracellular] <=> Sodium [cytosol] + L-proline [cytosol]
   Genes: 0000000.0.peg.2259

27. H2O transport via diffusion (H2Ot)
   H2O [extracellular] <=> H2O [cytosol]

28. h2s transport (diffusion) (H2St)
   Hydrogen sulfide [extracellular] <=> Hydrogen sulfide [cytosol]

29. fatty acid transport via diffusion (HDCAtr)
   Hexadecanoate (n-C16:0) [extracellular] <=> Hexadecanoate (n-C16:0) [cytosol]

30. Mercury (Hg+2) ABC transporter (HG2abc)
   ATP [cytosol] + H2O [cytosol] + Hg2+ [cytosol] => ADP [cytosol] + H+ [cytosol] + Hg2+ [extracellular] + phosphate [cytosol]
   Genes: 0000000.0.peg.1560

31. H+/K+ gastric/non-gastric P-ATPase and ABC ATPase (HKt), EC 3.6.3.10
   ATP [cytosol] + H2O [cytosol] + potassium [extracellular] => ADP [cytosol] + H+ [extracellular] + potassium [cytosol] + phosphate [cytosol]
   Genes: 0000000.0.peg.717 and 0000000.0.peg.718 and 0000000.0.peg.719

32. Nicotinic acid transport by proton symport reversible (NACt2r)
   H+ [cytosol] + Nicotinate [cytosol] <=> H+ [extracellular] + Nicotinate [extracellular]

33. sodium proton antiporter (H:NA is 1:1) (NAt3_1)
   H+ [extracellular] + Sodium [cytosol] <=> H+ [cytosol] + Sodium [extracellular]
   Genes: 0000000.0.peg.1186 or 0000000.0.peg.1186 or 0000000.0.peg.1575

34. o2 transport (diffusion) (O2t), EC 3.1.3.5
   O2 [extracellular] <=> O2 [cytosol]

35. fatty acid transport via diffusion (OCDCAtr)
   octadecanoate (n-C18:0) [extracellular] <=> octadecanoate (n-C18:0) [cytosol]

36. Lead (Pb+2) ABC transporter (PBt)
   ATP [cytosol] + H2O [cytosol] + Lead [cytosol] => ADP [cytosol] + H+ [cytosol] + Lead [extracellular] + phosphate [cytosol]
   Genes: 0000000.0.peg.1560

37. PIt6b, EC 3.2.1.18
   H+ [extracellular] + phosphate [extracellular] <=> H+ [cytosol] + phosphate [cytosol]
   Genes: 0000000.0.peg.4247 or 0000000.0.peg.629

38. PIt7ir
   3 Sodium [extracellular] + phosphate [extracellular] => 3 Sodium [cytosol] + phosphate [cytosol]
   Genes: 0000000.0.peg.1056

39. Propionate transport via proton symport reversible (PPAt2r)
   H+ [cytosol] + propionate [cytosol] <=> H+ [extracellular] + propionate [extracellular]

40. Diphosphate export via proton symport (PPIt2e)
   H+ [cytosol] + Diphosphate [cytosol] => H+ [extracellular] + Diphosphate [extracellular]
   Genes: 0000000.0.peg.4247 or 0000000.0.peg.629

41. pyridoxamine transport via diffusion (PYDAMtr), EC 4.2.3.12
   Pyridoxamine [extracellular] <=> Pyridoxamine [cytosol]
   Genes: 563193.3.peg.1167

42. pyridoxine transport via diffusion (PYDXNtr), EC 3.4.2.1
   Pyridoxine [extracellular] <=> Pyridoxine [cytosol]
   Genes: 563193.3.peg.1167

43. Pyridoxal transport (PYDXtr), EC 3.4.2.1
   Pyridoxal [extracellular] <=> Pyridoxal [cytosol]
   Genes: 563193.3.peg.1167

44. L-rhamnose transport via proton symport (RMNt2)
   H+ [extracellular] + L-Rhamnose [extracellular] <=> H+ [cytosol] + L-Rhamnose [cytosol]
   Genes: 0000000.0.peg.1235 or 0000000.0.peg.2307

45. stachyose transport via ABC system (import) (STYSabc)
   ATP [cytosol] + H2O [cytosol] + Stachyose [extracellular] => ADP [cytosol] + H+ [cytosol] + phosphate [cytosol] + Stachyose [cytosol]

46. succinate transport via proton symport (SUCCt2r)
   H+ [extracellular] + Succinate [extracellular] <=> H+ [cytosol] + Succinate [cytosol]
   Genes: 0000000.0.peg.2020

47. thymidine transport in via proton symport reversible (THMDt2r)
   H+ [extracellular] + Thymidine [extracellular] <=> H+ [cytosol] + Thymidine [cytosol]
   Genes: 0000000.0.peg.3380

48. tetradecanoate (transport) (TTDCAtr)
   tetradecanoate (n-C14:0) [extracellular] <=> tetradecanoate (n-C14:0) [cytosol]

49. Urea transport via facilitate diffusion (UREAt), EC 2.7.4.14
   Urea [extracellular] <=> Urea [cytosol]

50. uridine transport in via proton symport reversible (URIt2r)
   H+ [extracellular] + Uridine [extracellular] <=> H+ [cytosol] + Uridine [cytosol]
   Genes: 0000000.0.peg.3380

51. D-xylose reversible transport (XYLt), EC 1.1.1.204
   aldehydo-D-xylose [extracellular] <=> aldehydo-D-xylose [cytosol]
   Genes: 0000000.0.peg.1497 or 0000000.0.peg.888

52. Major Facilitator(MFS) TCDB:2.A.1.14.6 (r2137)
   Chloride [extracellular] <=> Chloride [cytosol]
   Genes: 0000000.0.peg.1144

Genes: 0000000.0.peg.3380, 0000000.0.peg.1666, 0000000.0.peg.1667, 0000000.0.peg.1802, 0000000.0.peg.257, 0000000.0.peg.524, 0000000.0.peg.555, 0000000.0.peg.888, 0000000.0.peg.3390, 0000000.0.peg.1060, 0000000.0.peg.1131, 0000000.0.peg.1615, 0000000.0.peg.2840, 0000000.0.peg.3072, 0000000.0.peg.3539, 0000000.0.peg.1560, 0000000.0.peg.717, 0000000.0.peg.718, 0000000.0.peg.719, 0000000.0.peg.1186, 0000000.0.peg.1575, 0000000.0.peg.4247, 0000000.0.peg.629, 0000000.0.peg.1056, 0000000.0.peg.2259, 563193.3.peg.1167, 0000000.0.peg.1235, 0000000.0.peg.2307, 0000000.0.peg.2020, 0000000.0.peg.1497, 0000000.0.peg.1144